# Biosynthesis of amino acids - Corynebacterium variabile
KEGG pathway cva01230
Organism: Corynebacterium variabile (Prokaryotes > Bacteria > Actinomycetota > Corynebacterium)
Projected from a reference pathway through KEGG orthologs, so not all of it need apply to this organism.
Class: Pathway map

This map presents a modular architecture of the biosynthesis pathways of twenty amino acids, which may be viewed as consisting of the core part and its extensions. The core part is the KEGG module for conversion of three-carbon compounds from glyceraldehyde-3P to pyruvate, together with the pathways around serine and glycine. This KEGG module is the most conserved one in the KEGG MODULE database and is found in almost all the completely sequenced genomes. The extensions are the pathways containing the reaction modules RM001, RM033, RM032, and RM002 for biosynthesis of branched-chain amino acids (left) and basic amino acids (bottom), and the pathways for biosynthesis of histidine and aromatic amino acids (top right). It is interesting to note that the so-called essential amino acids that cannot be synthesized in human and other organisms generally appear in these extensions. Furthermore, the bottom extension of basic amino acids appears to be most divergent containing multiple pathways for lysine biosynthesis and multiple gene sets for arginine biosynthesis.

Valine/isoleucine biosynthesis, pyruvate => valine / 2-oxobutanoate => isoleucine (module M00019, complete in this genome):
(1) Pyruvate => (S)-2-Acetolactate. (S)-2-Acetolactate + CO2 <=> 2 Pyruvate (R00226, EC 2.2.1.6). Catalysed by acetolactate synthase I/II/III large subunit: ilvB (CVAR_1781); acetolactate synthase I/III small subunit: ilvN (CVAR_1780).
(2) (S)-2-Acetolactate <=> 3-Hydroxy-3-methyl-2-oxobutanoic acid (R05071, EC 1.1.1.86). Catalysed by ketol-acid reductoisomerase: ilvC (CVAR_1779).
(3) 3-Hydroxy-3-methyl-2-oxobutanoic acid => (R)-2,3-Dihydroxy-3-methylbutanoate. (R)-2,3-Dihydroxy-3-methylbutanoate + NADP+ <=> 3-Hydroxy-3-methyl-2-oxobutanoic acid + NADPH + H+ (R04440, EC 1.1.1.86). Catalysed by ketol-acid reductoisomerase: ilvC.
- Alternative to steps 2-3: (S)-2-Acetolactate => (R)-2,3-Dihydroxy-3-methylbutanoate. (R)-2,3-Dihydroxy-3-methylbutanoate + NADP+ <=> (S)-2-Acetolactate + NADPH + H+ (R04439, EC 1.1.1.86). Catalysed by ketol-acid reductoisomerase: ilvC.
(4) (R)-2,3-Dihydroxy-3-methylbutanoate => 3-Methyl-2-oxobutanoic acid. (R)-2,3-Dihydroxy-3-methylbutanoate <=> 3-Methyl-2-oxobutanoic acid + H2O (R04441, EC 4.2.1.9). Catalysed by dihydroxy-acid dehydratase: ilvD (CVAR_1784).
(5) 3-Methyl-2-oxobutanoic acid <=> L-Valine. L-Valine + 2-Oxoglutarate <=> 3-Methyl-2-oxobutanoic acid + L-Glutamate (R01214, EC 2.6.1.42). Catalysed by branched-chain amino acid aminotransferase: ilvE (CVAR_1125).
(6) New starting compound: 2-Oxobutanoate => (S)-2-Aceto-2-hydroxybutanoate. Pyruvate + 2-Oxobutanoate <=> (S)-2-Aceto-2-hydroxybutanoate + CO2 (R08648, EC 2.2.1.6). Catalysed by acetolactate synthase I/II/III large subunit: ilvB; acetolactate synthase I/III small subunit: ilvN.
(7) (S)-2-Aceto-2-hydroxybutanoate <=> (R)-3-Hydroxy-3-methyl-2-oxopentanoate (R05069, EC 1.1.1.86). Catalysed by ketol-acid reductoisomerase: ilvC.
(8) (R)-3-Hydroxy-3-methyl-2-oxopentanoate => (R)-2,3-Dihydroxy-3-methylpentanoate. (R)-2,3-Dihydroxy-3-methylpentanoate + NADP+ <=> (R)-3-Hydroxy-3-methyl-2-oxopentanoate + NADPH + H+ (R05068, EC 1.1.1.86). Catalysed by ketol-acid reductoisomerase: ilvC.
(9) (R)-2,3-Dihydroxy-3-methylpentanoate => (S)-3-Methyl-2-oxopentanoic acid. (R)-2,3-Dihydroxy-3-methylpentanoate <=> (S)-3-Methyl-2-oxopentanoic acid + H2O (R05070, EC 4.2.1.9). Catalysed by dihydroxy-acid dehydratase: ilvD.
(10) (S)-3-Methyl-2-oxopentanoic acid <=> L-Isoleucine. L-Isoleucine + 2-Oxoglutarate <=> (S)-3-Methyl-2-oxopentanoic acid + L-Glutamate (R02199, EC 2.6.1.42). Catalysed by branched-chain amino acid aminotransferase: ilvE.

Lysine biosynthesis, succinyl-DAP pathway, aspartate => lysine (module M00016, complete in this genome):
(1) L-Aspartate => 4-Phospho-L-aspartate. ATP + L-Aspartate <=> ADP + 4-Phospho-L-aspartate (R00480, EC 2.7.2.4). Catalysed by aspartate kinase: lysC (CVAR_2500).
(2) 4-Phospho-L-aspartate => L-Aspartate 4-semialdehyde. L-Aspartate 4-semialdehyde + Orthophosphate + NADP+ <=> 4-Phospho-L-aspartate + NADPH + H+ (R02291, EC 1.2.1.11). Catalysed by aspartate-semialdehyde dehydrogenase: asd (CVAR_2499).
(3) L-Aspartate 4-semialdehyde => (2S,4S)-4-Hydroxy-2,3,4,5-tetrahydrodipicolinate. L-Aspartate 4-semialdehyde + Pyruvate <=> (2S,4S)-4-Hydroxy-2,3,4,5-tetrahydrodipicolinate + H2O (R10147, EC 4.3.3.7). Catalysed by 4-hydroxy-tetrahydrodipicolinate synthase: dapA (CVAR_1630).
(4) (2S,4S)-4-Hydroxy-2,3,4,5-tetrahydrodipicolinate => 2,3,4,5-Tetrahydrodipicolinate. 2,3,4,5-Tetrahydrodipicolinate + NAD+ + H2O <=> (2S,4S)-4-Hydroxy-2,3,4,5-tetrahydrodipicolinate + NADH + H+ (R04198, EC 1.17.1.8). Catalysed by 4-hydroxy-tetrahydrodipicolinate reductase: dapB (CVAR_1632). Alternatively: 2,3,4,5-Tetrahydrodipicolinate + NADP+ + H2O <=> (2S,4S)-4-Hydroxy-2,3,4,5-tetrahydrodipicolinate + NADPH + H+ (R04199, EC 1.17.1.8). Catalysed by 4-hydroxy-tetrahydrodipicolinate reductase: dapB.
(5) 2,3,4,5-Tetrahydrodipicolinate => N-Succinyl-2-L-amino-6-oxoheptanedioate. Succinyl-CoA + 2,3,4,5-Tetrahydrodipicolinate + H2O <=> CoA + N-Succinyl-2-L-amino-6-oxoheptanedioate (R04365, EC 2.3.1.117). Catalysed by 2,3,4,5-tetrahydropyridine-2,6-dicarboxylate N-succinyltransferase: dapD (CVAR_1871).
(6) N-Succinyl-2-L-amino-6-oxoheptanedioate => N-Succinyl-LL-2,6-diaminoheptanedioate. N-Succinyl-LL-2,6-diaminoheptanedioate + 2-Oxoglutarate <=> N-Succinyl-2-L-amino-6-oxoheptanedioate + L-Glutamate (R04475, EC 2.6.1.17). Catalysed by acetylornithine/N-succinyldiaminopimelate aminotransferase: CVAR_1252; N-succinyldiaminopimelate aminotransferase: CVAR_0600.
(7) N-Succinyl-LL-2,6-diaminoheptanedioate => LL-2,6-Diaminoheptanedioate. N-Succinyl-LL-2,6-diaminoheptanedioate + H2O <=> Succinate + LL-2,6-Diaminoheptanedioate (R02734, EC 3.5.1.18). Catalysed by succinyl-diaminopimelate desuccinylase: dapE (CVAR_1869).
(8) LL-2,6-Diaminoheptanedioate <=> meso-2,6-Diaminoheptanedioate (R02735, EC 5.1.1.7). Catalysed by diaminopimelate epimerase: dapF (CVAR_1607).
(9) meso-2,6-Diaminoheptanedioate => L-Lysine. meso-2,6-Diaminoheptanedioate <=> L-Lysine + CO2 (R00451, EC 4.1.1.20). Catalysed by diaminopimelate decarboxylase: lysA (CVAR_1841).

Methionine biosynthesis, aspartate => homoserine => methionine (module M00017, complete in this genome):
(1) L-Aspartate => 4-Phospho-L-aspartate. Reaction R00480 (lysC), as in step 1 of module M00016.
(2) 4-Phospho-L-aspartate => L-Aspartate 4-semialdehyde. Reaction R02291 (asd), as in step 2 of module M00016.
(3) L-Aspartate 4-semialdehyde => L-Homoserine. L-Homoserine + NAD+ <=> L-Aspartate 4-semialdehyde + NADH + H+ (R01773, EC 1.1.1.3). Catalysed by homoserine dehydrogenase: hom (CVAR_1840). Alternatively: L-Homoserine + NADP+ <=> L-Aspartate 4-semialdehyde + NADPH + H+ (R01775, EC 1.1.1.3). Catalysed by homoserine dehydrogenase: hom.
(4) L-Homoserine => O-Succinyl-L-homoserine. Succinyl-CoA + L-Homoserine <=> CoA + O-Succinyl-L-homoserine (R01777, EC 2.3.1.46). Catalysed by homoserine O-acetyltransferase/O-succinyltransferase: CVAR_1331, metX (CVAR_2251).
(5) O-Succinyl-L-homoserine => L-Cystathionine. O-Succinyl-L-homoserine + L-Cysteine <=> L-Cystathionine + Succinate (R03260, EC 2.5.1.48). Catalysed by cystathionine gamma-synthase: metB (CVAR_0151).
(6) From the product of step 3: L-Homoserine => O-Phospho-L-homoserine. ATP + L-Homoserine <=> ADP + O-Phospho-L-homoserine (R01771, EC 2.7.1.39). Catalysed by homoserine kinase: thrB (CVAR_1839).
(7) O-Phospho-L-homoserine => L-Cystathionine. Reaction R13363. No gene is listed for this step.
(8) L-Cystathionine => L-Homocysteine. L-Cystathionine + H2O <=> L-Homocysteine + Ammonia + Pyruvate (R01286, EC 4.4.1.13). Catalysed by cysteine-S-conjugate beta-lyase: aecD (CVAR_1048).
(9) L-Homocysteine => L-Methionine. 5-Methyltetrahydropteroyltri-L-glutamate + L-Homocysteine <=> Tetrahydropteroyltri-L-glutamate + L-Methionine (R04405, EC 2.1.1.14). Catalysed by 5-methyltetrahydropteroyltriglutamate--homocysteine methyltransferase: metE1 (CVAR_0431), CVAR_0598, metE2 (CVAR_0599).

Histidine biosynthesis, PRPP => histidine (module M00026, complete in this genome):
(1) 5-Phospho-alpha-D-ribose 1-diphosphate => 1-(5-Phospho-D-ribosyl)-ATP. 1-(5-Phospho-D-ribosyl)-ATP + Diphosphate <=> ATP + 5-Phospho-alpha-D-ribose 1-diphosphate (R01071, EC 2.4.2.17). Catalysed by ATP phosphoribosyltransferase: hisG (CVAR_1435).
(2) 1-(5-Phospho-D-ribosyl)-ATP => Phosphoribosyl-AMP. 1-(5-Phospho-D-ribosyl)-ATP + H2O <=> Phosphoribosyl-AMP + Diphosphate (R04035, EC 3.6.1.31). Catalysed by phosphoribosyl-ATP pyrophosphohydrolase: hisEC (CVAR_1436).
(3) Phosphoribosyl-AMP => 5-(5-Phospho-D-ribosylaminoformimino)-1-(5-phosphoribosyl)-imidazole-4-carboxamide. Phosphoribosyl-AMP + H2O <=> 5-(5-Phospho-D-ribosylaminoformimino)-1-(5-phosphoribosyl)-imidazole-4-carboxamide (R04037, EC 3.5.4.19). Catalysed by phosphoribosyl-AMP cyclohydrolase: CVAR_1208.
(4) 5-(5-Phospho-D-ribosylaminoformimino)-1-(5-phosphoribosyl)-imidazole-4-carboxamide <=> N-(5'-Phospho-D-1'-ribulosylformimino)-5-amino-1-(5''-phospho-D-ribosyl)-4-imidazolecarboxamide (R04640, EC 5.3.1.16). Catalysed by phosphoribosyl isomerase A: hisA (CVAR_1205).
(5) N-(5'-Phospho-D-1'-ribulosylformimino)-5-amino-1-(5''-phospho-D-ribosyl)-4-imidazolecarboxamide => D-erythro-1-(Imidazol-4-yl)glycerol 3-phosphate. N-(5'-Phospho-D-1'-ribulosylformimino)-5-amino-1-(5''-phospho-D-ribosyl)-4-imidazolecarboxamide + L-Glutamine <=> D-erythro-1-(Imidazol-4-yl)glycerol 3-phosphate + 1-(5'-Phosphoribosyl)-5-amino-4-imidazolecarboxamide + L-Glutamate (R04558, EC 4.3.2.10). Catalysed by imidazole glycerol-phosphate synthase subunit HisF: hisF (CVAR_1207); imidazole glycerol-phosphate synthase subunit HisH: hisH (CVAR_1204).
(6) D-erythro-1-(Imidazol-4-yl)glycerol 3-phosphate => 3-(Imidazol-4-yl)-2-oxopropyl phosphate. D-erythro-1-(Imidazol-4-yl)glycerol 3-phosphate <=> 3-(Imidazol-4-yl)-2-oxopropyl phosphate + H2O (R03457, EC 4.2.1.19). Catalysed by imidazoleglycerol-phosphate dehydratase: hisB (CVAR_1202).
(7) 3-(Imidazol-4-yl)-2-oxopropyl phosphate => L-Histidinol phosphate. L-Histidinol phosphate + 2-Oxoglutarate <=> 3-(Imidazol-4-yl)-2-oxopropyl phosphate + L-Glutamate (R03243, EC 2.6.1.9). Catalysed by histidinol-phosphate aminotransferase: hisC (CVAR_1201), aroT (CVAR_2566).
(8) L-Histidinol phosphate => L-Histidinol. L-Histidinol phosphate + H2O <=> L-Histidinol + Orthophosphate (R03013, EC 3.1.3.15). Catalysed by histidinol-phosphatase: CVAR_0679.
(9) L-Histidinol => L-Histidinal. L-Histidinol + NAD+ <=> L-Histidinal + NADH + H+ (R03012, EC 1.1.1.23). Catalysed by histidinol dehydrogenase: hisD (CVAR_1200).
(10) L-Histidinal => L-Histidine. L-Histidinal + H2O + NAD+ <=> L-Histidine + NADH + H+ (R01163, EC 1.1.1.23). Catalysed by histidinol dehydrogenase: hisD.

Glycolysis, core module involving three-carbon compounds (module M00002, complete in this genome):
(1) Glycerone phosphate <=> D-Glyceraldehyde 3-phosphate. D-Glyceraldehyde 3-phosphate <=> Glycerone phosphate (R01015, EC 5.3.1.1). Catalysed by triosephosphate isomerase (TIM): tpi (CVAR_1481).
(2) D-Glyceraldehyde 3-phosphate <=> 3-Phospho-D-glyceroyl phosphate. D-Glyceraldehyde 3-phosphate + Orthophosphate + NAD+ <=> 3-Phospho-D-glyceroyl phosphate + NADH + H+ (R01061, EC 1.2.1.12). Catalysed by glyceraldehyde 3-phosphate dehydrogenase (phosphorylating): gapA (CVAR_1483), gapB (CVAR_1851).
(3) 3-Phospho-D-glyceroyl phosphate <=> 3-Phospho-D-glycerate. ATP + 3-Phospho-D-glycerate <=> ADP + 3-Phospho-D-glyceroyl phosphate (R01512, EC 2.7.2.3). Catalysed by phosphoglycerate kinase: pgk (CVAR_1482).
(4) 3-Phospho-D-glycerate <=> 2-Phospho-D-glycerate. 2-Phospho-D-glycerate <=> 3-Phospho-D-glycerate (R01518, EC 5.4.2.11). Catalysed by 2,3-bisphosphoglycerate-dependent phosphoglycerate mutase: gpmA (CVAR_2749).
(5) 2-Phospho-D-glycerate <=> Phosphoenolpyruvate. 2-Phospho-D-glycerate <=> Phosphoenolpyruvate + H2O (R00658, EC 4.2.1.11). Catalysed by enolase 1/2/3: eno (CVAR_2008).
(6) Phosphoenolpyruvate => Pyruvate. ATP + Pyruvate <=> ADP + Phosphoenolpyruvate (R00200, EC 2.7.1.40). Catalysed by pyruvate kinase: CVAR_1215.

Ornithine biosynthesis, glutamate => ornithine (module M00028, complete in this genome):
(1) L-Glutamate => N-Acetyl-L-glutamate. Acetyl-CoA + L-Glutamate <=> CoA + N-Acetyl-L-glutamate (R00259, EC 2.3.1.1). Catalysed by glutamate N-acetyltransferase / amino-acid N-acetyltransferase: CVAR_1250; N-acetylglutamate synthase: CVAR_0465.
(2) N-Acetyl-L-glutamate => N-Acetyl-L-glutamate 5-phosphate. ATP + N-Acetyl-L-glutamate <=> ADP + N-Acetyl-L-glutamate 5-phosphate (R02649, EC 2.7.2.8). Catalysed by acetylglutamate kinase: CVAR_1251.
(3) N-Acetyl-L-glutamate 5-phosphate => N-Acetyl-L-glutamate 5-semialdehyde. N-Acetyl-L-glutamate 5-semialdehyde + Orthophosphate + NADP+ <=> N-Acetyl-L-glutamate 5-phosphate + NADPH + H+ (R03443, EC 1.2.1.38). Catalysed by N-acetyl-gamma-glutamyl-phosphate reductase: argC (CVAR_1249).
(4) N-Acetyl-L-glutamate 5-semialdehyde => N-Acetylornithine. N-Acetylornithine + 2-Oxoglutarate <=> N-Acetyl-L-glutamate 5-semialdehyde + L-Glutamate (R02283, EC 2.6.1.11). Catalysed by acetylornithine/N-succinyldiaminopimelate aminotransferase: CVAR_1252.
(5) N-Acetylornithine => L-Ornithine. N-Acetylornithine + L-Glutamate <=> L-Ornithine + N-Acetyl-L-glutamate (R02282, EC 2.3.1.35). Catalysed by glutamate N-acetyltransferase / amino-acid N-acetyltransferase: CVAR_1250.

Pentose phosphate pathway, non-oxidative phase, fructose-6P => ribose-5P (module M00007, complete in this genome):
(1) D-Fructose 6-phosphate + D-Glyceraldehyde 3-phosphate <=> D-Erythrose 4-phosphate + D-Xylulose 5-phosphate (R01067, EC 2.2.1.1). Catalysed by transketolase: tkt (CVAR_1474).
(2) D-Erythrose 4-phosphate + D-Fructose 6-phosphate <=> Sedoheptulose 7-phosphate + D-Glyceraldehyde 3-phosphate. Sedoheptulose 7-phosphate + D-Glyceraldehyde 3-phosphate <=> D-Erythrose 4-phosphate + D-Fructose 6-phosphate (R08575, EC 2.2.1.2). Catalysed by transaldolase: tal (CVAR_1475).
(3) Sedoheptulose 7-phosphate + D-Glyceraldehyde 3-phosphate <=> D-Ribose 5-phosphate + D-Xylulose 5-phosphate (R01641, EC 2.2.1.1). Catalysed by transketolase: tkt.
(4) D-Xylulose 5-phosphate <=> D-Ribulose 5-phosphate. D-Ribulose 5-phosphate <=> D-Xylulose 5-phosphate (R01529, EC 5.1.3.1). Catalysed by ribulose-phosphate 3-epimerase: rpe (CVAR_3043).
(5) D-Ribulose 5-phosphate <=> D-Ribose 5-phosphate. D-Ribose 5-phosphate <=> D-Ribulose 5-phosphate (R01056, EC 5.3.1.6). Catalysed by ribose 5-phosphate isomerase B: rpi (CVAR_0823).

Serine biosynthesis, glycerate-3P => serine (module M00020, complete in this genome):
(1) 3-Phospho-D-glycerate <=> 3-Phosphonooxypyruvate. 3-Phospho-D-glycerate + NAD+ <=> 3-Phosphonooxypyruvate + NADH + H+ (R01513, EC 1.1.1.95). Catalysed by D-3-phosphoglycerate dehydrogenase / 2-oxoglutarate reductase: serA (CVAR_1777).
(2) 3-Phosphonooxypyruvate <=> O-Phospho-L-serine. O-Phospho-L-serine + 2-Oxoglutarate <=> 3-Phosphonooxypyruvate + L-Glutamate (R04173, EC 2.6.1.52). Catalysed by phosphoserine aminotransferase: serC (CVAR_0631).
(3) O-Phospho-L-serine => L-Serine. O-Phospho-L-serine + H2O <=> L-Serine + Orthophosphate (R00582, EC 3.1.3.3). Catalysed by phosphoserine phosphatase: serB (CVAR_0725).

Citrate cycle, first carbon oxidation, oxaloacetate => 2-oxoglutarate (module M00010, complete in this genome):
(1) Oxaloacetate + Acetyl-CoA => Citrate. Citrate + CoA <=> Acetyl-CoA + H2O + Oxaloacetate (R00351, EC 2.3.3.1, 2.3.3.5). Catalysed by citrate synthase: gltA (CVAR_0632); 2-methylcitrate synthase: prpC (CVAR_0554).
(2) Citrate => Isocitrate. Citrate <=> cis-Aconitate + H2O (R01325, EC 4.2.1.3). Catalysed by aconitate hydratase: acn (CVAR_1455). Then: Isocitrate <=> cis-Aconitate + H2O (R01900, EC 4.2.1.3). Catalysed by aconitate hydratase: acn. Alternatively: Citrate <=> Isocitrate (R01324, EC 4.2.1.3). Catalysed by aconitate hydratase: acn.
(3) Isocitrate => 2-Oxoglutarate. Isocitrate + NADP+ <=> Oxalosuccinate + NADPH + H+ (R01899, EC 1.1.1.42). Catalysed by isocitrate dehydrogenase: icd (CVAR_2249). Then: Oxalosuccinate <=> 2-Oxoglutarate + CO2 (R00268, EC 1.1.1.42). Catalysed by isocitrate dehydrogenase: icd. Alternatively: Isocitrate + NADP+ <=> 2-Oxoglutarate + CO2 + NADPH + H+ (R00267, EC 1.1.1.42). Catalysed by isocitrate dehydrogenase: icd.

Proline biosynthesis, glutamate => proline (module M00015, complete in this genome):
(1) L-Glutamate => L-Glutamyl 5-phosphate. ATP + L-Glutamate <=> ADP + L-Glutamyl 5-phosphate (R00239, EC 2.7.2.11). Catalysed by glutamate 5-kinase: proB (CVAR_0925).
(2) L-Glutamyl 5-phosphate => L-Glutamate 5-semialdehyde. L-Glutamate 5-semialdehyde + Orthophosphate + NADP+ <=> L-Glutamyl 5-phosphate + NADPH + H+ (R03313, EC 1.2.1.41). Catalysed by glutamate-5-semialdehyde dehydrogenase: proA (CVAR_0926).
(3) L-Glutamate 5-semialdehyde => (S)-1-Pyrroline-5-carboxylate. L-Glutamate 5-semialdehyde <=> (S)-1-Pyrroline-5-carboxylate + H2O (R03314). Non-enzymatic.
(4) (S)-1-Pyrroline-5-carboxylate => L-Proline. L-Proline + NADP+ <=> (S)-1-Pyrroline-5-carboxylate + NADPH + H+ (R01251, EC 1.5.1.2). Catalysed by pyrroline-5-carboxylate reductase: CVAR_0280, proC (CVAR_2743).

Arginine biosynthesis, ornithine => arginine (module M00844, complete in this genome):
(1) Carbamoyl phosphate + L-Ornithine => L-Citrulline. Carbamoyl phosphate + L-Ornithine <=> Orthophosphate + L-Citrulline (R01398, EC 2.1.3.3). Catalysed by ornithine carbamoyltransferase: CVAR_1253.
(2) L-Citrulline + L-Aspartate => N-(L-Arginino)succinate. ATP + L-Citrulline + L-Aspartate <=> AMP + Diphosphate + N-(L-Arginino)succinate (R01954, EC 6.3.4.5). Catalysed by argininosuccinate synthase: argG (CVAR_1255).
(3) N-(L-Arginino)succinate => L-Arginine + Fumarate. N-(L-Arginino)succinate <=> Fumarate + L-Arginine (R01086, EC 4.3.2.1). Catalysed by argininosuccinate lyase: argH (CVAR_1256).

Cysteine biosynthesis, serine => cysteine (module M00021, complete in this genome):
(1) L-Serine => O-Acetyl-L-serine. L-Serine + Acetyl-CoA <=> O-Acetyl-L-serine + CoA (R00586, EC 2.3.1.30). Catalysed by serine O-acetyltransferase: CVAR_0311, cysE (CVAR_0592).
(2) O-Acetyl-L-serine + Hydrogen sulfide => L-Cysteine. O-Acetyl-L-serine + Hydrogen sulfide <=> L-Cysteine + Acetate (R00897, EC 2.5.1.47). Catalysed by cysteine synthase: cysK1 (CVAR_0593), CVAR_0603, cysK2 (CVAR_2255).

Shikimate pathway, phosphoenolpyruvate + erythrose-4P => chorismate (module M00022, partly present):
(1) Phosphoenolpyruvate + D-Erythrose 4-phosphate => 2-Dehydro-3-deoxy-D-arabino-heptonate 7-phosphate. Phosphoenolpyruvate + D-Erythrose 4-phosphate + H2O <=> 2-Dehydro-3-deoxy-D-arabino-heptonate 7-phosphate + Orthophosphate (R01826, EC 2.5.1.54). Catalysed by 3-deoxy-7-phosphoheptulonate synthase: aroG (CVAR_1145).
(2) 2-Dehydro-3-deoxy-D-arabino-heptonate 7-phosphate => 3-Dehydroquinate. 2-Dehydro-3-deoxy-D-arabino-heptonate 7-phosphate <=> 3-Dehydroquinate + Orthophosphate (R03083, EC 4.2.3.4). Catalysed by shikimate kinase / 3-dehydroquinate synthase: aroB (CVAR_1515).
(3) 3-Dehydroquinate => 3-Dehydroshikimate. 3-Dehydroquinate <=> 3-Dehydroshikimate + H2O (R03084, EC 4.2.1.10). Catalysed by 3-dehydroquinate dehydratase II: aroD (CVAR_1514).
(4) 3-Dehydroshikimate => Shikimate. Reaction R02413. No gene is listed for this step.
(5) Shikimate => Shikimate 3-phosphate. ATP + Shikimate <=> ADP + Shikimate 3-phosphate (R02412, EC 2.7.1.71). Catalysed by shikimate kinase / 3-dehydroquinate synthase: aroB.
(6) Shikimate 3-phosphate => 5-O-(1-Carboxyvinyl)-3-phosphoshikimate. Phosphoenolpyruvate + Shikimate 3-phosphate <=> Orthophosphate + 5-O-(1-Carboxyvinyl)-3-phosphoshikimate (R03460, EC 2.5.1.19). Catalysed by 3-phosphoshikimate 1-carboxyvinyltransferase: aroA (CVAR_2160).
(7) 5-O-(1-Carboxyvinyl)-3-phosphoshikimate => Chorismate. 5-O-(1-Carboxyvinyl)-3-phosphoshikimate <=> Chorismate + Orthophosphate (R01714, EC 4.2.3.5). Catalysed by chorismate synthase: aroC (CVAR_1516).

Tryptophan biosynthesis, chorismate => tryptophan (module M00023, partly present):
(1) Chorismate => Anthranilate. Chorismate + Ammonia <=> Anthranilate + Pyruvate + H2O (R00985, EC 4.1.3.27). Catalysed by anthranilate synthase component I: trpE (CVAR_1209). Alternatively: Chorismate + L-Glutamine <=> Anthranilate + Pyruvate + L-Glutamate (R00986, EC 4.1.3.27). Catalysed by anthranilate synthase component I: trpE.
(2) Anthranilate => N-(5-Phospho-D-ribosyl)anthranilate. N-(5-Phospho-D-ribosyl)anthranilate + Diphosphate <=> Anthranilate + 5-Phospho-alpha-D-ribose 1-diphosphate (R01073, EC 2.4.2.18). Catalysed by anthranilate phosphoribosyltransferase: trpD (CVAR_1131).
(3) N-(5-Phospho-D-ribosyl)anthranilate <=> 1-(2-Carboxyphenylamino)-1-deoxy-D-ribulose 5-phosphate (R03509, EC 5.3.1.24). Catalysed by phosphoribosyl isomerase A: hisA.
(4) 1-(2-Carboxyphenylamino)-1-deoxy-D-ribulose 5-phosphate => Indoleglycerol phosphate. 1-(2-Carboxyphenylamino)-1-deoxy-D-ribulose 5-phosphate <=> Indoleglycerol phosphate + CO2 + H2O (R03508, EC 4.1.1.48). Catalysed by indole-3-glycerol phosphate synthase: trpC (CVAR_1211).
(5) Indoleglycerol phosphate => L-Tryptophan. L-Serine + Indoleglycerol phosphate <=> L-Tryptophan + D-Glyceraldehyde 3-phosphate + H2O (R02722, EC 4.2.1.20). Catalysed by tryptophan synthase alpha chain: trpA (CVAR_1213); tryptophan synthase beta chain: trpB (CVAR_1212).

Phenylalanine biosynthesis, chorismate => phenylpyruvate => phenylalanine (module M00024, partly present):
(1) Chorismate <=> Prephenate (R01715, EC 5.4.99.5). Catalysed by chorismate mutase: csm (CVAR_2111).
(2) Prephenate => Phenylpyruvate. Prephenate <=> Phenylpyruvate + H2O + CO2 (R01373, EC 4.2.1.51). Catalysed by prephenate dehydratase: pheA (CVAR_3044).
(3) Phenylpyruvate => L-Phenylalanine. L-Phenylalanine + 2-Oxoglutarate <=> Phenylpyruvate + L-Glutamate (R00694, EC 2.6.1.9). Catalysed by histidinol-phosphate aminotransferase: hisC, aroT.

Tyrosine biosynthesis, chorismate => HPP => tyrosine (module M00025, partly present):
(1) Chorismate => Prephenate. Reaction R01715 (csm), as in step 1 of module M00024.
(2) Prephenate => 3-(4-Hydroxyphenyl)pyruvate. Prephenate + NAD+ <=> 3-(4-Hydroxyphenyl)pyruvate + CO2 + NADH + H+ (R01728, EC 1.3.1.12). Catalysed by prephenate dehydrogenase: tyrA (CVAR_2555).
(3) 3-(4-Hydroxyphenyl)pyruvate => L-Tyrosine. L-Tyrosine + 2-Oxoglutarate <=> 3-(4-Hydroxyphenyl)pyruvate + L-Glutamate (R00734, EC 2.6.1.9). Catalysed by histidinol-phosphate aminotransferase: hisC, aroT.

Isoleucine biosynthesis, pyruvate => 2-oxobutanoate (module M00535, partly present):
(1) Pyruvate => (R)-2-Methylmalate. Reaction R07399. No gene is listed for this step.
(2) (R)-2-Methylmalate => 2-Methylmaleate. (R)-2-Methylmalate <=> 2-Methylmaleate + H2O (R03896, EC 4.2.1.35). Catalysed by 3-isopropylmalate/(R)-2-methylmalate dehydratase large subunit: leuC (CVAR_1750); 3-isopropylmalate/(R)-2-methylmalate dehydratase small subunit: leuD (CVAR_1749).
(3) 2-Methylmaleate => D-erythro-3-Methylmalate. 2-Methylmaleate + H2O <=> D-erythro-3-Methylmalate (R03898, EC 4.2.1.35). Catalysed by 3-isopropylmalate/(R)-2-methylmalate dehydratase large subunit: leuC; 3-isopropylmalate/(R)-2-methylmalate dehydratase small subunit: leuD.
(4) D-erythro-3-Methylmalate => 2-Oxobutanoate. 2-Oxobutanoate + CO2 + NADH + H+ <=> D-erythro-3-Methylmalate + NAD+ (R00994, EC 1.1.1.85). Catalysed by 3-isopropylmalate dehydrogenase: CVAR_1228, leuB (CVAR_1770).

Formaldehyde assimilation, ribulose monophosphate pathway (module M00345, partly present):
(1) D-Ribulose 5-phosphate + Formaldehyde <=> D-arabino-Hex-3-ulose 6-phosphate. Reaction R05338. No gene is listed for this step.
(2) D-arabino-Hex-3-ulose 6-phosphate <=> D-Fructose 6-phosphate. Reaction R05339. No gene is listed for this step.
(3) D-Fructose 6-phosphate <=> D-Fructose 1,6-bisphosphate. ATP + D-Fructose 6-phosphate <=> ADP + D-Fructose 1,6-bisphosphate (R00756, EC 2.7.1.11). Catalysed by ATP-dependent phosphofructokinase / diphosphate-dependent phosphofructokinase: pfkA (CVAR_1795).
(4) D-Fructose 1,6-bisphosphate <=> D-Glyceraldehyde 3-phosphate. D-Fructose 1,6-bisphosphate <=> Glycerone phosphate + D-Glyceraldehyde 3-phosphate (R01068, EC 4.1.2.13). Catalysed by fructose-bisphosphate aldolase, class II: fda (CVAR_0399).

Further reactions:
- L-Threonine => 2-Oxobutanoate. L-Threonine <=> 2-Oxobutanoate + Ammonia (R00996, EC 4.3.1.19). Catalysed by threonine dehydratase: ilvA (CVAR_1803).
- L-Methionine => S-Adenosyl-L-methionine. Orthophosphate + Diphosphate + S-Adenosyl-L-methionine <=> ATP + L-Methionine + H2O (R00177, EC 2.5.1.6). Catalysed by S-adenosylmethionine synthetase: metK (CVAR_1500).
- S-Adenosyl-L-homocysteine => S-Ribosyl-L-homocysteine. S-Adenosyl-L-homocysteine + H2O <=> S-Ribosyl-L-homocysteine + Adenine (R00194, EC 3.2.2.9). Catalysed by adenosylhomocysteine nucleosidase: CVAR_2342.
- O-Phospho-L-homoserine => L-Threonine. O-Phospho-L-homoserine + H2O <=> L-Threonine + Orthophosphate (R01466, EC 4.2.3.1). Catalysed by threonine synthase: CVAR_1529.
- L-Arogenate => L-Phenylalanine. L-Arogenate <=> L-Phenylalanine + H2O + CO2 (R00691, EC 4.2.1.51). Catalysed by prephenate dehydratase: pheA.
- D-Ribose 5-phosphate => 5-Phospho-alpha-D-ribose 1-diphosphate. ATP + D-Ribose 5-phosphate <=> AMP + 5-Phospho-alpha-D-ribose 1-diphosphate (R01049, EC 2.7.6.1). Catalysed by ribose-phosphate pyrophosphokinase: prsA (CVAR_2017).
- Pyruvate => Oxaloacetate. ATP + Pyruvate + HCO3- <=> ADP + Orthophosphate + Oxaloacetate (R00344, EC 6.4.1.1). Catalysed by pyruvate carboxylase: CVAR_0553.
- 3-Methyl-2-oxobutanoic acid => alpha-Isopropylmalate. alpha-Isopropylmalate + CoA <=> Acetyl-CoA + 3-Methyl-2-oxobutanoic acid + H2O (R01213, EC 2.3.3.13). Catalysed by 2-isopropylmalate synthase: leuA (CVAR_2506).
- alpha-Isopropylmalate => (2R,3S)-3-Isopropylmalate. (2R,3S)-3-Isopropylmalate <=> alpha-Isopropylmalate (R10170, EC 4.2.1.33). Catalysed by 3-isopropylmalate/(R)-2-methylmalate dehydratase large subunit: leuC; 3-isopropylmalate/(R)-2-methylmalate dehydratase small subunit: leuD.
- (2R,3S)-3-Isopropylmalate => 4-Methyl-2-oxopentanoate. (2R,3S)-3-Isopropylmalate + NAD+ <=> 4-Methyl-2-oxopentanoate + CO2 + NADH + H+ (R10052, EC 1.1.1.85). Catalysed by 3-isopropylmalate dehydrogenase: CVAR_1228, leuB.
- L-Aspartate => L-Asparagine. ATP + L-Aspartate + L-Glutamine + H2O <=> AMP + Diphosphate + L-Asparagine + L-Glutamate (R00578, EC 6.3.5.4). Catalysed by asparagine synthase (glutamine-hydrolysing): ltsA (CVAR_1128).
- L-Glutamate => L-Glutamine. ATP + L-Glutamate + Ammonia <=> ADP + Orthophosphate + L-Glutamine (R00253, EC 6.3.1.2). Catalysed by glutamine synthetase: CVAR_1097, glnA2 (CVAR_1118).
- L-Glutamine => L-Glutamate. 2 L-Glutamate + NADP+ <=> L-Glutamine + 2-Oxoglutarate + NADPH + H+ (R00114, EC 1.4.1.13). Catalysed by glutamate synthase (NADPH) large chain: gltB2 (CVAR_1493), gltB (CVAR_2900); glutamate synthase (NADPH) small chain: gltD (CVAR_2899).
- Glycine <=> L-Serine. 5,10-Methylenetetrahydrofolate + Glycine + H2O <=> Tetrahydrofolate + L-Serine (R00945, EC 2.1.2.1). Catalysed by glycine hydroxymethyltransferase: glyA (CVAR_1937).
- L-Serine => Pyruvate. L-Serine <=> Pyruvate + Ammonia (R00220, EC 4.3.1.17, 4.3.1.19). Catalysed by L-serine dehydratase: sdaA (CVAR_2047); threonine dehydratase: ilvA.
- 2-Oxoglutarate <=> L-Glutamate. L-Alanine + 2-Oxoglutarate <=> Pyruvate + L-Glutamate (R00258, EC 2.6.1.2). Catalysed by alanine-synthesizing transaminase: alaT (CVAR_0328), CVAR_1326.
- (S)-1-Pyrroline-5-carboxylate => L-Proline. L-Proline + NAD+ <=> (S)-1-Pyrroline-5-carboxylate + NADH + H+ (R01248, EC 1.5.1.2). Catalysed by pyrroline-5-carboxylate reductase: CVAR_0280, proC.
- O-Phospho-L-serine => L-Cysteine. O-Phospho-L-serine + Hydrogen sulfide <=> L-Cysteine + Orthophosphate (R07274, EC 2.5.1.47). Catalysed by cysteine synthase: cysK1, CVAR_0603, cysK2.
- L-Histidinol => L-Histidine. L-Histidinol + 2 NAD+ + H2O <=> L-Histidine + 2 NADH + 2 H+ (R01158, EC 1.1.1.23). Catalysed by histidinol dehydrogenase: hisD.
- L-Leucine <=> 4-Methyl-2-oxopentanoate. L-Leucine + 2-Oxoglutarate <=> 4-Methyl-2-oxopentanoate + L-Glutamate (R01090, EC 2.6.1.42). Catalysed by branched-chain amino acid aminotransferase: ilvE.

Modules complete in this genome:
- Valine/isoleucine biosynthesis, pyruvate => valine / 2-oxobutanoate => isoleucine (M00019)
- Serine biosynthesis, glycerate-3P => serine (M00020)
- Cysteine biosynthesis, serine => cysteine (M00021)
- Histidine biosynthesis, PRPP => histidine (M00026)
- Ornithine biosynthesis, glutamate => ornithine (M00028)
- Citrate cycle, first carbon oxidation, oxaloacetate => 2-oxoglutarate (M00010)
- Glycolysis, core module involving three-carbon compounds (M00002)
- PRPP biosynthesis, ribose-5P => PRPP (M00005)
- Pentose phosphate pathway, non-oxidative phase, fructose-6P => ribose-5P (M00007)
- Proline biosynthesis, glutamate => proline (M00015)
- Lysine biosynthesis, succinyl-DAP pathway, aspartate => lysine (M00016)
- Methionine biosynthesis, aspartate => homoserine => methionine (M00017)
- Threonine biosynthesis, aspartate => homoserine => threonine (M00018)
- Isoleucine biosynthesis, threonine => 2-oxobutanoate => isoleucine (M00570)
- Leucine biosynthesis, 2-oxoisovalerate => 2-oxoisocaproate (M00432)
- Arginine biosynthesis, ornithine => arginine (M00844)
